A KEGG organism pathway
Organism: Flavobacterium sp. SLB02 (Prokaryotes > Bacteria > Bacteroidota > Flavobacterium)
Projected from a reference pathway through KEGG orthologs, so not all of it need apply to this organism.
Only part of this genome's gene assignments is listed here.

Reactions:
2-Dehydro-3-deoxy-D-arabino-heptonate 7-phosphate => 3-Dehydroquinate. 2-Dehydro-3-deoxy-D-arabino-heptonate 7-phosphate <=> 3-Dehydroquinate + Orthophosphate (R03083, EC 4.2.3.4). Catalysed by 3-dehydroquinate synthase: aroB (GIY83_07880).
3-Dehydroquinate <=> 3-Dehydroshikimate. 3-Dehydroquinate <=> 3-Dehydroshikimate + H2O (R03084, EC 4.2.1.10). Catalysed by 3-dehydroquinate dehydratase II: aroQ (GIY83_24080).
Shikimate => Shikimate 3-phosphate. ATP + Shikimate <=> ADP + Shikimate 3-phosphate (R02412, EC 2.7.1.71). Catalysed by shikimate kinase: GIY83_24580.
5-O-(1-Carboxyvinyl)-3-phosphoshikimate => Chorismate. 5-O-(1-Carboxyvinyl)-3-phosphoshikimate <=> Chorismate + Orthophosphate (R01714, EC 4.2.3.5). Catalysed by chorismate synthase: aroC (GIY83_03100).
1-(2-Carboxyphenylamino)-1-deoxy-D-ribulose 5-phosphate <=> Indoleglycerol phosphate. 1-(2-Carboxyphenylamino)-1-deoxy-D-ribulose 5-phosphate <=> Indoleglycerol phosphate + CO2 + H2O (R03508, EC 4.1.1.48). Catalysed by indole-3-glycerol phosphate synthase: trpC (GIY83_00920).
Phenylpyruvate <=> L-Phenylalanine. L-Phenylalanine + 2-Oxoglutarate <=> Phenylpyruvate + L-Glutamate (R00694, EC 2.6.1.9). Catalysed by histidinol-phosphate aminotransferase: hisC (GIY83_08335).
3-(4-Hydroxyphenyl)pyruvate <=> L-Tyrosine. L-Tyrosine + 2-Oxoglutarate <=> 3-(4-Hydroxyphenyl)pyruvate + L-Glutamate (R00734, EC 2.6.1.9). Catalysed by histidinol-phosphate aminotransferase: hisC.

Name of this pathway: Phenylalanine, tyrosine and tryptophan biosynthesis - Flavobacterium sp. SLB02
KEGG pathway flz00400
Class: Metabolism > Amino acid metabolism

Modules complete in this genome:
Tryptophan biosynthesis, chorismate => tryptophan (M00023)
